A KEGG organism pathway
Organism: Ectopseudomonas hydrolytica (Prokaryotes > Bacteria > other Gammaproteobacteria > Ectopseudomonas)
Genes are placed on KEGG's reference pathway by orthology. The organism may not use every step.
Only part of this genome's gene assignments is listed here.

Reaction sequence 1:
1. D-Fructose 6-phosphate => D-Glucosamine 6-phosphate. L-Glutamine + D-Fructose 6-phosphate <=> L-Glutamate + D-Glucosamine 6-phosphate (R00768, EC 2.6.1.16). Catalysed by glutamine---fructose-6-phosphate transaminase (isomerizing): glmS (NLY38_25330).
2. D-Glucosamine 6-phosphate => alpha-D-Glucosamine 1-phosphate. alpha-D-Glucosamine 1-phosphate <=> D-Glucosamine 6-phosphate (R02060, EC 5.4.2.10). Catalysed by phosphoglucosamine mutase: glmM (NLY38_20535).
3. alpha-D-Glucosamine 1-phosphate => N-Acetyl-alpha-D-glucosamine 1-phosphate. Acetyl-CoA + alpha-D-Glucosamine 1-phosphate <=> CoA + N-Acetyl-alpha-D-glucosamine 1-phosphate (R05332, EC 2.3.1.157). Catalysed by bifunctional UDP-N-acetylglucosamine pyrophosphorylase / glucosamine-1-phosphate N-acetyltransferase: glmU (NLY38_25345).
4. N-Acetyl-alpha-D-glucosamine 1-phosphate => UDP-N-acetyl-alpha-D-glucosamine. UTP + N-Acetyl-alpha-D-glucosamine 1-phosphate <=> Diphosphate + UDP-N-acetyl-alpha-D-glucosamine (R00416, EC 2.7.7.23). Catalysed by bifunctional UDP-N-acetylglucosamine pyrophosphorylase / glucosamine-1-phosphate N-acetyltransferase: glmU.
5. UDP-N-acetyl-alpha-D-glucosamine => UDP-N-acetyl-3-(1-carboxyvinyl)-D-glucosamine. Phosphoenolpyruvate + UDP-N-acetyl-alpha-D-glucosamine <=> UDP-N-acetyl-3-(1-carboxyvinyl)-D-glucosamine + Orthophosphate (R00660, EC 2.5.1.7). Catalysed by UDP-N-acetylglucosamine 1-carboxyvinyltransferase: murA (NLY38_04465).
6. UDP-N-acetyl-3-(1-carboxyvinyl)-D-glucosamine => UDP-N-acetylmuramate. UDP-N-acetylmuramate + NAD+ <=> UDP-N-acetyl-3-(1-carboxyvinyl)-D-glucosamine + NADH + H+ (R03191, EC 1.3.1.98). Catalysed by UDP-N-acetylmuramate dehydrogenase: murB (NLY38_17055). Alternatively: UDP-N-acetylmuramate + NADP+ <=> UDP-N-acetyl-3-(1-carboxyvinyl)-D-glucosamine + NADPH + H+ (R03192, EC 1.3.1.98). Catalysed by UDP-N-acetylmuramate dehydrogenase: murB.

Reaction sequence 2 (genes listed for only part of it):
1. D-Glucose 1-phosphate => dTDP-glucose. dTTP + D-Glucose 1-phosphate <=> Diphosphate + dTDP-glucose (R02328, EC 2.7.7.24). Catalysed by glucose-1-phosphate thymidylyltransferase: rfbA (NLY38_23675).
2. dTDP-glucose => dTDP-4-oxo-6-deoxy-D-glucose. dTDP-glucose <=> dTDP-4-oxo-6-deoxy-D-glucose + H2O (R06513, EC 4.2.1.46). Catalysed by dTDP-glucose 4,6-dehydratase: rfbB (NLY38_23670).
3. dTDP-4-oxo-6-deoxy-D-glucose <=> dTDP-4-dehydro-beta-L-rhamnose (R06514, EC 5.1.3.13). Catalysed by dTDP-4-dehydrorhamnose 3,5-epimerase: rfbC (NLY38_23680).
4. dTDP-4-dehydro-beta-L-rhamnose => dTDP-L-rhamnose. Reaction R02777.

Reaction sequence 3:
1. D-Fructose 6-phosphate <=> D-Mannose 6-phosphate. D-Mannose 6-phosphate <=> D-Fructose 6-phosphate (R00772, EC 5.3.1.8). Catalysed by mannose-1-phosphate guanylyltransferase / mannose-6-phosphate isomerase: NLY38_05185, NLY38_16720.
2. D-Mannose 6-phosphate <=> D-Mannose 1-phosphate (R01818, EC 5.4.2.8). Catalysed by phosphomannomutase / phosphoglucomutase: algC (NLY38_24135).
3. D-Mannose 1-phosphate => GDP-mannose. GTP + D-Mannose 1-phosphate <=> Diphosphate + GDP-mannose (R00885, EC 2.7.7.13). Catalysed by mannose-1-phosphate guanylyltransferase / mannose-6-phosphate isomerase: NLY38_05185, NLY38_16720.

Reaction sequence 4 (genes listed for only part of it):
1. D-Ribulose 5-phosphate => D-Arabinose 5-phosphate. Reaction R01530.
2. D-Arabinose 5-phosphate => 3-Deoxy-D-manno-octulosonate 8-phosphate. 3-Deoxy-D-manno-octulosonate 8-phosphate + Orthophosphate <=> Phosphoenolpyruvate + D-Arabinose 5-phosphate + H2O (R03254, EC 2.5.1.55). Catalysed by 2-dehydro-3-deoxyphosphooctonate aldolase (KDO 8-P synthase): kdsA (NLY38_07520), kdsA (NLY38_15210).
3. 3-Deoxy-D-manno-octulosonate 8-phosphate => 3-Deoxy-D-manno-octulosonate. Reaction R03350.
4. 3-Deoxy-D-manno-octulosonate => CMP-3-deoxy-D-manno-octulosonate. CTP + 3-Deoxy-D-manno-octulosonate <=> Diphosphate + CMP-3-deoxy-D-manno-octulosonate (R03351, EC 2.7.7.38). Catalysed by 3-deoxy-manno-octulosonate cytidylyltransferase (CMP-KDO synthetase): kdsB (NLY38_17065).

Reaction sequence 5 (genes listed for only part of it):
1. alpha-D-Glucose => alpha-D-Glucose 6-phosphate. Reaction R01786 or R02189.
2. alpha-D-Glucose 6-phosphate => D-Glucose 1-phosphate. D-Glucose 1-phosphate <=> alpha-D-Glucose 6-phosphate (R00959, EC 5.4.2.2). Catalysed by phosphomannomutase / phosphoglucomutase: algC.
3. D-Glucose 1-phosphate => UDP-glucose. UTP + D-Glucose 1-phosphate <=> Diphosphate + UDP-glucose (R00289, EC 2.7.7.9). Catalysed by UTP--glucose-1-phosphate uridylyltransferase: galU (NLY38_12085), galU (NLY38_12315).

Reaction sequence 6 (genes listed for only part of it):
1. 1,6-Anhydro-N-acetyl-beta-muramate => N-Acetylmuramic acid 6-phosphate. ATP + 1,6-Anhydro-N-acetyl-beta-muramate + H2O <=> ADP + N-Acetylmuramic acid 6-phosphate (R12755, EC 2.7.1.170). Catalysed by anhydro-N-acetylmuramic acid kinase: NLY38_22110.
2. N-Acetylmuramic acid 6-phosphate => N-Acetylmuramate. N-Acetylmuramic acid 6-phosphate + H2O <=> N-Acetylmuramate + Orthophosphate (R11785, EC 3.1.3.105). Catalysed by N-acetyl-D-muramate 6-phosphate phosphatase: mupP (NLY38_15740).
3. N-Acetylmuramate => N-Acetylmuramic acid alpha-1-phosphate. Reaction R11024.
4. N-Acetylmuramic acid alpha-1-phosphate => UDP-N-acetylmuramate. Reaction R11025.

Reaction sequence 7:
1. UDP-glucose <=> UDP-alpha-D-galactose (R00291, EC 5.1.3.2). Catalysed by UDP-glucose 4-epimerase: NLY38_21790.
2. UDP-alpha-D-galactose <=> UDP-alpha-D-galactofuranose (R00505, EC 5.4.99.9). Catalysed by UDP-galactopyranose mutase: glf (NLY38_12145).

Reaction sequence 8 (genes listed for only part of it):
1. Sedoheptulose 7-phosphate <=> D-glycero-beta-D-manno-Heptose 7-phosphate (R05645, EC 5.3.1.28). Catalysed by D-sedoheptulose 7-phosphate isomerase: NLY38_04600.
2. D-glycero-beta-D-manno-Heptose 7-phosphate => D-glycero-beta-D-manno-Heptose 1,7-bisphosphate. ATP + D-glycero-beta-D-manno-Heptose 7-phosphate <=> ADP + D-glycero-beta-D-manno-Heptose 1,7-bisphosphate (R05646, EC 2.7.1.167). Catalysed by D-beta-D-heptose 7-phosphate kinase / D-beta-D-heptose 1-phosphate adenosyltransferase: hldE (NLY38_02965).
3. D-glycero-beta-D-manno-Heptose 1,7-bisphosphate => D-glycero-beta-D-manno-Heptose 1-phosphate. D-glycero-beta-D-manno-Heptose 1,7-bisphosphate + H2O <=> D-glycero-beta-D-manno-Heptose 1-phosphate + Orthophosphate (R05647, EC 3.1.3.82). Catalysed by D-glycero-D-manno-heptose 1,7-bisphosphate phosphatase: gmhB (NLY38_00060).
4. D-glycero-beta-D-manno-Heptose 1-phosphate => ADP-D-glycero-beta-D-manno-heptose. ATP + D-glycero-beta-D-manno-Heptose 1-phosphate <=> Diphosphate + ADP-D-glycero-beta-D-manno-heptose (R05644, EC 2.7.7.70). Catalysed by D-beta-D-heptose 7-phosphate kinase / D-beta-D-heptose 1-phosphate adenosyltransferase: hldE.
5. ADP-D-glycero-beta-D-manno-heptose => ADP-L-glycero-beta-D-manno-heptose. Reaction R05176.

Reaction sequence 9 (genes listed for only part of it):
1. Sedoheptulose 7-phosphate <=> D-glycero-alpha-D-manno-Heptose 7-phosphate (R09769, EC 5.3.1.28). Catalysed by D-sedoheptulose 7-phosphate isomerase: NLY38_04600.
2. D-glycero-alpha-D-manno-Heptose 7-phosphate => D-glycero-alpha-D-manno-Heptose 1,7-bisphosphate. Reaction R09770.
3. D-glycero-alpha-D-manno-Heptose 1,7-bisphosphate => D-glycero-alpha-D-manno-Heptose 1-phosphate. D-glycero-alpha-D-manno-Heptose 1,7-bisphosphate + H2O <=> D-glycero-alpha-D-manno-Heptose 1-phosphate + Orthophosphate (R09771, EC 3.1.3.83). Catalysed by D-glycero-D-manno-heptose 1,7-bisphosphate phosphatase: gmhB.
4. D-glycero-alpha-D-manno-Heptose 1-phosphate => GDP-D-glycero-alpha-D-manno-heptose. Reaction R09772.

Further reactions:
* UDP-N-acetyl-alpha-D-glucosamine => UDP-N-acetyl-2-amino-2-deoxy-D-glucuronate. UDP-N-acetyl-alpha-D-glucosamine + 2 NAD+ + H2O <=> UDP-N-acetyl-2-amino-2-deoxy-D-glucuronate + 2 NADH + 2 H+ (R00421, EC 1.1.1.136). Catalysed by UDP-N-acetyl-D-glucosamine dehydrogenase: wbpA (NLY38_15675).
* UDP-2-acetamido-3-amino-2,3-dideoxy-alpha-D-glucuronate => UDP-2,3-diacetamido-2,3-dideoxy-alpha-D-glucuronate. Acetyl-CoA + UDP-2-acetamido-3-amino-2,3-dideoxy-alpha-D-glucuronate <=> CoA + UDP-2,3-diacetamido-2,3-dideoxy-alpha-D-glucuronate (R10100, EC 2.3.1.201). Catalysed by UDP-2-acetamido-3-amino-2,3-dideoxy-glucuronate N-acetyltransferase: wbpD (NLY38_15665).
* UDP-N-acetyl-alpha-D-glucosamine <=> UDP-N-acetyl-D-mannosamine (R00420, EC 5.1.3.14). Catalysed by UDP-N-acetylglucosamine 2-epimerase (non-hydrolysing): wecB (NLY38_16560).
* GDP-mannose => GDP-D-mannuronate. GDP-mannose + H2O + 2 NAD+ <=> GDP-D-mannuronate + 2 NADH + 2 H+ (R00880, EC 1.1.1.132). Catalysed by GDP-mannose 6-dehydrogenase: algD (NLY38_05240).
* alpha-D-Glucose 6-phosphate <=> D-Fructose 6-phosphate (R13199, EC 5.3.1.9). Catalysed by glucose-6-phosphate isomerase: pgi (NLY38_20430).
* UDP-L-arabinose <=> UDP-L-arabinofuranose (R09009, EC 5.4.99.9). Catalysed by UDP-galactopyranose mutase: glf.

Name of this pathway: Biosynthesis of nucleotide sugars - Ectopseudomonas hydrolytica
KEGG pathway phf01250
Class: Pathway map

Modules complete in this genome:
* CMP-KDO biosynthesis, ribulose-5P => CMP-KDO (M00063)
* UDP-Glc biosynthesis, Glc => UDP-Glc (M00549)
* dTDP-L-Rha biosynthesis, Glc-1P => dTDP-L-Rha (M00793)
* UDP-GlcNAc biosynthesis, prokaryotes, Fru-6P => UDP-GlcNAc (M00909)
* UDP-MurNAc biosynthesis, Fru-6P => UDP-MurNAc (M00995)
* UDP-MurNAc biosynthesis, anhMurNAc => UDP-MurNAc (M00996)
* UDP-Galf biosynthesis, UDP-Glc => UDP-Galf (M01004)
* GDP-Man biosynthesis, Fru-6P => GDP-Man (M01000)
